De Novo Triacylglycerol Biosynthesis TG(15:0/18:0/18:3(9Z,12Z,15Z)) (SMP0064827, PW065837)

Organism: Mus musculus
Category: Metabolic

Description:
A triglyceride (TG, triacylglycerol, TAG, or triacylglyceride) is an ester derived from glycerol and three fatty acids. Triglycerides are the main constituents of body fat in humans and other animals, as well as vegetable fat. They are also present in the blood to enable the bidirectional transference of adipose fat and blood glucose from the liver, and are a major component of human skin oils (Wikipedia). De novo biosynthesis of triglycerides is also known as the phosphatidic acid pathway, and it is mainly associated with the liver and adipose tissue. All membrane-localized enzymes are coloured dark green in the image. First, dihydroxyacetone phosphate (or glycerone phosphate) from glycolysis is used by the cytosolic enzyme glycerol-3-phosphate dehydrogenase [NAD(+)] to synthesize sn-glycerol 3-phosphate. Second, the mitochondrial outer membrane enzyme glycerol-3-phosphate acyltransferase esterifies an acyl-group to the sn-1 position of sn-glycerol 3-phosphate to form 1-acyl-sn-glycerol 3-phosphate (lysophosphatidic acid or LPA). The next three steps are localized to the endoplasmic reticulum membrane. The enzyme 1-acyl-sn-glycerol-3-phosphate acyltransferase converts LPA into phosphatidic acid (1,2-diacyl-sn-glycerol 3-phosphate) by esterifying an acyl-group to the sn-2 position of the glycerol backbone. Next, magnesium-dependent phosphatidate phosphatase catalyzes the conversion of phosphatidic acid into diacylglycerol. Last, the enzyme diacylglycerol O-acyltransferase synthesizes triacylglycerol from diacylglycerol and a fatty acyl-CoA.

Reactions and transport:
1. NADH + Dihydroxyacetone phosphate + Hydrogen Ion => NAD + Glycerol 3-phosphate; enzyme: Glycerol-3-phosphate dehydrogenase [NAD(+)], cytoplasmic (Gpd1)
2. Pentadecanoyl-CoA + Glycerol 3-phosphate => Coenzyme A + LPA(15:0/0:0); enzyme: Glycerol-3-phosphate acyltransferase 1, mitochondrial (Gpam)
3. Transport: LPA(15:0/0:0) [Mitochondrial Outer Membrane] => LPA(15:0/0:0) [Endoplasmic Reticulum Membrane]
4. Stearoyl-CoA + LPA(15:0/0:0) => Coenzyme A + PA(15:0/18:0); enzyme: 1-acyl-sn-glycerol-3-phosphate acyltransferase beta (Agpat2)
5. PA(15:0/18:0) + Water => DG(15:0/18:0/0:0) + Phosphate; enzyme: Phosphatidate phosphatase LPIN1 (Lpin1)
6. DG(15:0/18:0/0:0) + alpha-Linolenoyl-CoA => Coenzyme A + TG(15:0/18:0/18:3(9Z,12Z,15Z))[iso6]; enzyme: Diacylglycerol O-acyltransferase 1 (Dgat1)

Linked pathways:
Glycolysis via Dihydroxyacetone phosphate

Proteins:
Diacylglycerol O-acyltransferase 1 (Dgat1, Q9Z2A7); Glycerol-3-phosphate acyltransferase 1, mitochondrial (Gpam, Q61586); Phosphatidate phosphatase LPIN1 (Lpin1, Q91ZP3); 1-acyl-sn-glycerol-3-phosphate acyltransferase beta (Agpat2, Q8K3K7); Glycerol-3-phosphate dehydrogenase [NAD(+)], cytoplasmic (Gpd1, P13707)

Metabolites:
Coenzyme A; DG(15:0/18:0/0:0); Dihydroxyacetone phosphate; Glycerol 3-phosphate; Hydrogen Ion; LPA(15:0/0:0); NAD; NADH; PA(15:0/18:0); Pentadecanoyl-CoA; Phosphate; Stearoyl-CoA; TG(15:0/18:0/18:3(9Z,12Z,15Z))[iso6]; Water; alpha-Linolenoyl-CoA